One subsystem of Path2Models BMID000000141603, a genome-scale metabolic model of Riesia pediculicola (strain USDA): 11 reactions and 16 genes.
The model assigns no subsystems; reactions are grouped by the KEGG pathway of their KEGG reaction, so a group may be only a fragment of its pathway. Arrows are two-way because the pipeline did not curate directions.

- H(+) + CMP + 3-sn-phosphatidyl-L-serine <=> a CDP-diacylglycerol + L-serine in the intracellular. CDP-diacylglycerol:L-serine 3-phosphatidyltransferase (EC 2.7.8.8), encoded by RIEPE_0403 or MetaCyc_GH7A_395_MONOMER.
- H(+) + diphosphate(3-) + a CDP-diacylglycerol <=> H(+) + a 1,2-diacylglycerol-3-phosphate + CTP(3-) in the intracellular. CTP:phosphatidate cytidyltransferase (EC 2.7.7.41), encoded by RIEPE_0354 or MetaCyc_GH7A_347_MONOMER.
- a 1,2-diacylglycerol-3-phosphate + CoA <=> 1-acyl-sn-glycerol 3-phosphate + acyl-CoA in the intracellular. acyl-CoA:1-acyl-sn-glycerol-3-phosphate 2-O-acyltransferase (EC 2.3.1.51), encoded by RIEPE_0378 or MetaCyc_GH7A_370_MONOMER.
- CoA + 1-acyl-sn-glycerol 3-phosphate <=> acyl-CoA + sn-glycerol 3-phosphate(2-) in the intracellular. acyl-CoA:sn-glycerol-3-phosphate 1-O-acyltransferase (EC 2.3.1.15), encoded by RIEPE_0522 or MetaCyc_GH7A_513_MONOMER.
- H2O + 3-(3-sn-phosphatidyl)-sn-glycerol 1-phosphate <=> sn-glycerol 3-phosphate(2-) + phosphate in the intracellular. Phosphatidylglycerophosphate phosphohydrolase (EC 3.1.3.27), encoded by RIEPE_0174 or MetaCyc_GH7A_168_MONOMER.
- H(+) + CMP + 3-(3-sn-phosphatidyl)-sn-glycerol 1-phosphate <=> a CDP-diacylglycerol + sn-glycerol 3-phosphate(2-) in the intracellular. CDP-diacylglycerol:sn-glycerol-3-phosphate 3-phosphatidyltransferase (EC 2.7.8.5), encoded by RIEPE_0526 or MetaCyc_GH7A_516_MONOMER.
- H(+) + CMP + a cardiolipin <=> a CDP-diacylglycerol + sn-glycerol 3-phosphate(2-) in the intracellular. CDP-diacylglycerol:phosphatidylglycerol 3-phosphatidyltransferase (EC 2.7.8.-, 2.7.8.5), encoded by RIEPE_0296 or MetaCyc_GH7A_289_MONOMER.
- alditol + a cardiolipin <=> 2 sn-glycerol 3-phosphate(2-) in the intracellular. R07390 (EC 2.7.8.-), encoded by RIEPE_0296 or MetaCyc_GH7A_289_MONOMER.
- H(+) + NADPH + glycerone phosphate <=> NADP(+) + sn-glycerol 3-phosphate(2-) in the intracellular. sn-Glycerol-3-phosphate:NADP+ 2-oxidoreductase (EC 1.1.1.261, 1.1.1.94), no gene assigned.
- ethanolamine + 3-sn-phosphatidyl-L-serine <=> sn-glycero-3-phosphoethanolamine zwitterion + L-serine in the intracellular. L-1-phosphatidylethanolamine:L-serine phosphatidyltransferase (EC 2.7.8.29), encoded by RIEPE_0249.
- H(+) + 3-sn-phosphatidyl-L-serine <=> CO(2) + sn-glycero-3-phosphoethanolamine zwitterion in the intracellular. Phsophatidyl-L-serine carboxy-lyase (EC 4.1.1.65), encoded by RIEPE_0249 or MetaCyc_GH7A_242_MONOMER.

Genes: RIEPE_0403, MetaCyc_GH7A_395_MONOMER, RIEPE_0378, MetaCyc_GH7A_370_MONOMER, RIEPE_0522, MetaCyc_GH7A_513_MONOMER, RIEPE_0174, MetaCyc_GH7A_168_MONOMER, RIEPE_0354, MetaCyc_GH7A_347_MONOMER, RIEPE_0249, MetaCyc_GH7A_242_MONOMER, RIEPE_0526, MetaCyc_GH7A_516_MONOMER, RIEPE_0296, MetaCyc_GH7A_289_MONOMER

Subsystem: Glycerophospholipid metabolism